bin24.mdl (vicru93/Community-scale-metabolic-modelling-in-AD), a genome-scale metabolic model of an organism or community that the file does not name: subsystems with one or two reactions
The model file names no subsystems; reactions are grouped by the subsystem or pathway that their identifiers have in BiGG, VMH, KEGG or MetaCyc, so a group may be only a fragment of its pathway.

Biosynthesis of siderophore group nonribosomal peptides
- H2O + Isochorismate -> Pyruvate + 2,3-Dihydroxy-2,3-dihydrobenzoate in the cytosol. Isochorismate pyruvate-hydrolase (EC 3.3.2.1), encoded by bin24_SPAdes_re-assembly_contigs.fa_assembly.RAST.CDS.987 and bin24_SPAdes_re-assembly_contigs.fa_assembly.RAST.CDS.987_mRNA.

Amino Acid Metabolism
- H2O + gly-asp-L <-> Glycine + L-Aspartate in the cytosol. aminopeptidase (EC 3.4.13.18), encoded by (bin24_SPAdes_re-assembly_contigs.fa_assembly.RAST.CDS.865_mRNA and bin24_SPAdes_re-assembly_contigs.fa_assembly.RAST.CDS.865) or (bin24_SPAdes_re-assembly_contigs.fa_assembly.RAST.CDS.413 and bin24_SPAdes_re-assembly_contigs.fa_assembly.RAST.CDS.413_mRNA).
- H2O + gly-glu-L <-> L-Glutamate + Glycine in the cytosol. methionyl aminopeptidase, encoded by (bin24_SPAdes_re-assembly_contigs.fa_assembly.RAST.CDS.865_mRNA and bin24_SPAdes_re-assembly_contigs.fa_assembly.RAST.CDS.865) or (bin24_SPAdes_re-assembly_contigs.fa_assembly.RAST.CDS.413 and bin24_SPAdes_re-assembly_contigs.fa_assembly.RAST.CDS.413_mRNA).

glycerol-3-phosphate to cytochrome bo oxidase electron transfer
- Glycerol-3-phosphate + Ubiquinone-8 -> Glycerone-phosphate + Ubiquinol-8 in the cytosol. sn-glycerol 3-phosphate:ubiquinone-8 oxidoreductase (EC 1.1.5.3, 1.1.99.5), encoded by bin24_SPAdes_re-assembly_contigs.fa_assembly.RAST.CDS.1112_mRNA and bin24_SPAdes_re-assembly_contigs.fa_assembly.RAST.CDS.1112.
- Glycerol-3-phosphate + 2-Demethylmenaquinone 8 -> Glycerone-phosphate + 2-Demethylmenaquinol 8 in the cytosol. anaerobic glycerol-3-phosphate dehydrogenase (EC 1.1.5.3, 1.1.99.5), encoded by bin24_SPAdes_re-assembly_contigs.fa_assembly.RAST.CDS.1112_mRNA and bin24_SPAdes_re-assembly_contigs.fa_assembly.RAST.CDS.1112.

(aminomethyl)phosphonate degradation
- H2O + PPi -> 2 Phosphate + H+ in the cytosol. diphosphate phosphohydrolase (EC 3.6.1.1), encoded by bin24_SPAdes_re-assembly_contigs.fa_assembly.RAST.CDS.1081_mRNA and bin24_SPAdes_re-assembly_contigs.fa_assembly.RAST.CDS.1081.

Cysteine Metabolism
- H2S2O3 + O-Acetyl-L-serine + trdrd -> Acetate + H+ + Sulfite + L-Cysteine + trdox in the cytosol. O3-acetyl-L-serine:thiosulfate 2-amino-2-carboxyethyltransferase (reducing, L-cysteine-forming) (EC 2.5.1.49, 2.5.1.47), encoded by bin24_SPAdes_re-assembly_contigs.fa_assembly.RAST.CDS.1129 and bin24_SPAdes_re-assembly_contigs.fa_assembly.RAST.CDS.1129_mRNA.
- H2O + Adenosine 3-5-bisphosphate -> Phosphate + AMP in the cytosol. Adenosine 3',5'-bisphosphate 3'-phosphohydrolase (EC 3.1.3.7), encoded by bin24_SPAdes_re-assembly_contigs.fa_assembly.RAST.CDS.723 and bin24_SPAdes_re-assembly_contigs.fa_assembly.RAST.CDS.723_mRNA.

Inositol phosphate metabolism
- H2O + Inositol 1-phosphate -> Phosphate + L-Inositol in the cytosol. 1D-myo-Inositol 1-phosphate phosphohydrolase (EC 3.1.3.25), encoded by bin24_SPAdes_re-assembly_contigs.fa_assembly.RAST.CDS.372_mRNA and bin24_SPAdes_re-assembly_contigs.fa_assembly.RAST.CDS.372.
- H2O + Inositol 4-phosphate -> Phosphate + L-Inositol in the cytosol. 1D-myo-Inositol 4-phosphate phosphohydrolase (EC 3.1.3.25), encoded by bin24_SPAdes_re-assembly_contigs.fa_assembly.RAST.CDS.372_mRNA and bin24_SPAdes_re-assembly_contigs.fa_assembly.RAST.CDS.372.

Fatty Acid Degradation
- 2 Acetyl-CoA <-> CoA + Acetoacetyl-CoA in the cytosol. Acetyl-CoA:acetyl-CoA C-acetyltransferase (EC 2.3.1.9), encoded by bin24_SPAdes_re-assembly_contigs.fa_assembly.RAST.CDS.136 or bin24_SPAdes_re-assembly_contigs.fa_assembly.RAST.CDS.136.

Selenoamino acid metabolism
- H2O + ATP + Selenomethionine -> Phosphate + PPi + H+ + Se-Adenosylselenomethionine in the cytosol. ATP:L-selenomethione S-adenosyltransferase (EC 2.5.1.6), encoded by bin24_SPAdes_re-assembly_contigs.fa_assembly.RAST.CDS.1414_mRNA and bin24_SPAdes_re-assembly_contigs.fa_assembly.RAST.CDS.1414.

glycerol degradation I
- Glycerol [cytosol] <-> Glycerol [extracellular space]. glycerol transport in/out via diffusion reversible, encoded by bin24_SPAdes_re-assembly_contigs.fa_assembly.RAST.CDS.672 and bin24_SPAdes_re-assembly_contigs.fa_assembly.RAST.CDS.672_mRNA.

Riboflavin metabolism
- ATP + Riboflavin <-> ADP + FMN + H+ in the cytosol. ATP:riboflavin 5'-phosphotransferase (EC 2.7.1.26), encoded by bin24_SPAdes_re-assembly_contigs.fa_assembly.RAST.CDS.725.
- ATP + FMN -> PPi + FAD in the cytosol. ATP:FMN adenylyltransferase (EC 2.7.7.2), encoded by bin24_SPAdes_re-assembly_contigs.fa_assembly.RAST.CDS.725.

Carbon fixation in photosynthetic organisms
- Sedoheptulose 1,7-bisphosphate <-> Glycerone-phosphate + D-Erythrose4-phosphate in the cytosol. Sedoheptulose 1,7-bisphosphate D-glyceraldehyde-3-phosphate-lyase (EC 4.1.2.13, 4.1.2.-), encoded by bin24_SPAdes_re-assembly_contigs.fa_assembly.RAST.CDS.1550 and bin24_SPAdes_re-assembly_contigs.fa_assembly.RAST.CDS.1800_mRNA and bin24_SPAdes_re-assembly_contigs.fa_assembly.RAST.CDS.1800 and bin24_SPAdes_re-assembly_contigs.fa_assembly.RAST.CDS.1550_mRNA.
- D-fructose-6-phosphate + Glyceraldehyde3-phosphate <-> D-Xylulose5-phosphate + D-Erythrose4-phosphate in the cytosol. D-Fructose 6-phosphate:D-glyceraldehyde-3-phosphate glycolaldehyde transferase (EC 2.2.1.1), encoded by bin24_SPAdes_re-assembly_contigs.fa_assembly.RAST.CDS.809_mRNA and bin24_SPAdes_re-assembly_contigs.fa_assembly.RAST.CDS.809.

Peptidoglycan Metabolism
- ATP + NH3 + Undecaprenyl-diphospho-N-acetylmuramoyl-(N-acetylglucosamine)-L-alanyl-D-glutamyl-L-lysyl-D-alanyl-D-alanine -> ADP + Phosphate + H+ + Undecaprenyl-diphospho-N-acetylmuramoyl-(N-acetylglucosamine)-L-alanyl-D-glutaminyl-L-lysyl-D-alanyl-D-alanine in the cytosol. Undecaprenyl-diphospho-N-acetylmuramoyl-(N-acetylglucosamine)- (EC 6.3.1.2), encoded by bin24_SPAdes_re-assembly_contigs.fa_assembly.RAST.CDS.1513_mRNA and bin24_SPAdes_re-assembly_contigs.fa_assembly.RAST.CDS.1513 and bin24_SPAdes_re-assembly_contigs.fa_assembly.RAST.CDS.1240_mRNA and bin24_SPAdes_re-assembly_contigs.fa_assembly.RAST.CDS.1240.

Synthesis and degradation of ketone bodies
- H2O + Acetyl-CoA + Acetoacetyl-CoA -> CoA + H+ + HMG-CoA in the cytosol. acetyl-CoA:acetoacetyl-CoA C-acetyltransferase (thioester-hydrolysing, carboxymethyl-forming) (EC 4.1.3.5, 2.3.3.10), encoded by bin24_SPAdes_re-assembly_contigs.fa_assembly.RAST.CDS.940_mRNA and bin24_SPAdes_re-assembly_contigs.fa_assembly.RAST.CDS.940.

Purine and Pyrimidine Biosynthesis
- H+ + dATP + GMP <-> GDP + dADP in the cytosol. guanylate kinase (GMP:dATP), encoded by bin24_SPAdes_re-assembly_contigs.fa_assembly.RAST.CDS.112_mRNA and bin24_SPAdes_re-assembly_contigs.fa_assembly.RAST.CDS.112.

Citrate cycle (TCA cycle)
- ATP + CoA + Succinate <-> ADP + Phosphate + Succinyl-CoA in the cytosol. Succinate:CoA ligase (ADP-forming) (EC 6.2.1.5), encoded by bin24_SPAdes_re-assembly_contigs.fa_assembly.RAST.CDS.246_mRNA and bin24_SPAdes_re-assembly_contigs.fa_assembly.RAST.CDS.246 and bin24_SPAdes_re-assembly_contigs.fa_assembly.RAST.CDS.247 and bin24_SPAdes_re-assembly_contigs.fa_assembly.RAST.CDS.247_mRNA.
- CoA + 2-Oxoglutarate + 2 Oxidizedferredoxin -> CO2 + H+ + Succinyl-CoA + 2 Reducedferredoxin in the cytosol. 2-oxoglutarate:ferredoxin oxidoreductase (decarboxylating) (EC 1.2.7.3), encoded by bin24_SPAdes_re-assembly_contigs.fa_assembly.RAST.CDS.132 and bin24_SPAdes_re-assembly_contigs.fa_assembly.RAST.CDS.133 and bin24_SPAdes_re-assembly_contigs.fa_assembly.RAST.CDS.1338 and bin24_SPAdes_re-assembly_contigs.fa_assembly.RAST.CDS.131 and bin24_SPAdes_re-assembly_contigs.fa_assembly.RAST.CDS.1339.

Lipoic acid metabolism
- ATP + Lipoate -> PPi + Lipoyl-AMP in the cytosol. ATP:lipoate adenylyltransferase (EC 2.7.7.63), encoded by bin24_SPAdes_re-assembly_contigs.fa_assembly.RAST.CDS.1715_mRNA and bin24_SPAdes_re-assembly_contigs.fa_assembly.RAST.CDS.1715.
- ATP + (R)-Lipoic acid -> PPi + Lipoyl-AMP in the cytosol. ATP:lipoate adenylyltransferase (EC 2.7.7.63), encoded by bin24_SPAdes_re-assembly_contigs.fa_assembly.RAST.CDS.1715_mRNA and bin24_SPAdes_re-assembly_contigs.fa_assembly.RAST.CDS.1715.

superoxide radicals degradation
- O2 + H2O2 -> 2 H+ + 2 O2- in the cytosol. Superoxide:superoxide oxidoreductase (EC 1.15.1.1), encoded by bin24_SPAdes_re-assembly_contigs.fa_assembly.RAST.CDS.1528 and bin24_SPAdes_re-assembly_contigs.fa_assembly.RAST.CDS.1528_mRNA.

Oxidoreduction of electron transfer metabolites
- NADH [cytosol] + 4.5 H+ [cytosol] + Ubiquinone-8 [cytosol] -> NAD [cytosol] + 3.5 H+ [extracellular space] + Ubiquinol-8 [cytosol]. NADH dehydrogenase (ubiquinone-8 & 3.5 protons) (EC 1.6.5.3), encoded by bin24_SPAdes_re-assembly_contigs.fa_assembly.RAST.CDS.501 and bin24_SPAdes_re-assembly_contigs.fa_assembly.RAST.CDS.496 and bin24_SPAdes_re-assembly_contigs.fa_assembly.RAST.CDS.501_mRNA and bin24_SPAdes_re-assembly_contigs.fa_assembly.RAST.CDS.496_mRNA.

rubber biosynthesis
- Isopentenyldiphosphate + Farnesyldiphosphate -> PPi + H+ + trans,trans,cis-Geranylgeranyl diphosphate in the cytosol. Farnesyl diphosphate:Isopentenyl diphosphate farnesyl cistransferase (EC 2.5.1.-), encoded by bin24_SPAdes_re-assembly_contigs.fa_assembly.RAST.CDS.1412 and bin24_SPAdes_re-assembly_contigs.fa_assembly.RAST.CDS.1412_mRNA.

Oxidative Phosphorylation
- Glycerol-3-phosphate + Menaquinone 8 -> Glycerone-phosphate + Menaquinol 8 in the cytosol. glycerol-3-phosphate dehydrogenase (menaquinone-8) (EC 1.1.99.5), encoded by bin24_SPAdes_re-assembly_contigs.fa_assembly.RAST.CDS.1112_mRNA and bin24_SPAdes_re-assembly_contigs.fa_assembly.RAST.CDS.1112.
- NAD [cytosol] + 2.8 H+ [extracellular space] + 2-Demethylmenaquinol 8 [cytosol] -> NADH [cytosol] + 3.8 H+ [cytosol] + 2-Demethylmenaquinone 8 [cytosol]. NADH dehydrogenase (demethylmenaquinone-8 & 2.8 protons) (EC 1.6.5.3), no gene assigned.

Phenylalanine metabolism
- ATP + CoA + PACT -> PPi + AMP + 2 H+ + Phenylacetyl-CoA in the cytosol. Phenylacetate:CoA ligase (EC 6.2.1.30), encoded by bin24_SPAdes_re-assembly_contigs.fa_assembly.RAST.CDS.1445_mRNA and bin24_SPAdes_re-assembly_contigs.fa_assembly.RAST.CDS.1445.
- 2-Oxoglutarate + L-Phenylalanine <-> L-Glutamate + Phenylpyruvate in the cytosol. L-Phenylalanine:2-oxoglutarate aminotransferase (EC 2.6.1.5, 2.6.1.9, 2.6.1.1, 2.6.1.57, 2.6.1.58), encoded by bin24_SPAdes_re-assembly_contigs.fa_assembly.RAST.CDS.1273_mRNA and bin24_SPAdes_re-assembly_contigs.fa_assembly.RAST.CDS.817 and bin24_SPAdes_re-assembly_contigs.fa_assembly.RAST.CDS.1273 and bin24_SPAdes_re-assembly_contigs.fa_assembly.RAST.CDS.817_mRNA.

glycerol degradation V
- Phosphoenolpyruvate + Glycerone <-> Pyruvate + Glycerone-phosphate in the cytosol. Phosphoenolpyruvate:glycerone phosphotransferase (EC 2.7.1.121), encoded by bin24_SPAdes_re-assembly_contigs.fa_assembly.RAST.CDS.1553 and bin24_SPAdes_re-assembly_contigs.fa_assembly.RAST.CDS.671 and bin24_SPAdes_re-assembly_contigs.fa_assembly.RAST.CDS.670 and bin24_SPAdes_re-assembly_contigs.fa_assembly.RAST.CDS.667.

Glutathione metabolism
- H2O + Cys-Gly <-> Glycine + L-Cysteine in the cytosol. L-cysteinylglycine dipeptidase (EC 3.4.13.18, 3.4.11.2, 3.4.11.1, 3.4.11.23, 3.4.13.-), encoded by bin24_SPAdes_re-assembly_contigs.fa_assembly.RAST.CDS.413 and bin24_SPAdes_re-assembly_contigs.fa_assembly.RAST.CDS.413_mRNA.

Tyrosine metabolism
- H+ + Fumarate + Acetoacetate <-> H2O + Fumarylacetoacetate in the cytosol. 4-fumarylacetoacetate fumarylhydrolase (EC 3.7.1.2), encoded by bin24_SPAdes_re-assembly_contigs.fa_assembly.RAST.CDS.1622_mRNA and bin24_SPAdes_re-assembly_contigs.fa_assembly.RAST.CDS.1622.

Thiamine metabolism
- ATP + Thiamin -> AMP + TPP + H+ in the cytosol. ATP:thiamine diphosphotransferase (EC 2.7.6.2), encoded by bin24_SPAdes_re-assembly_contigs.fa_assembly.RAST.CDS.532 and bin24_SPAdes_re-assembly_contigs.fa_assembly.RAST.CDS.532_mRNA.

Transport, Peroxisomal
- Phosphate [cytosol] + H+ [cytosol] -> Phosphate [extracellular space] + H+ [extracellular space]. Inorganic phosphate transporter (EC 2.A.20.-.-), encoded by bin24_SPAdes_re-assembly_contigs.fa_assembly.RAST.CDS.371 and bin24_SPAdes_re-assembly_contigs.fa_assembly.RAST.CDS.371_mRNA.

Sulfur metabolism
- 3-phosphoadenylylsulfate + trdrd -> Adenosine 3-5-bisphosphate + H+ + Sulfite + trdox in the cytosol. adenosine 3',5'-bisphosphate,sulfite:oxidized-thioredoxin oxidoreductase (3'-phosphoadenosine-5'-phosphosulfate -forming) (EC 1.8.4.8), encoded by bin24_SPAdes_re-assembly_contigs.fa_assembly.RAST.CDS.272.
- 2 Cytochrome c3+ + H2O + Sulfite -> 2 Cytochrome c2+ + Sulfate + 3 H+ in the cytosol. Sulfite:ferricytochrome-c oxidoreductase (EC 1.8.2.1), no gene assigned.

hydrogen oxidation III (anaerobic, NADP)
- NADP + H2 -> NADPH + H+ in the cytosol. hydrogen:NADP+ oxidoreductase (EC 1.12.1.3), encoded by bin24_SPAdes_re-assembly_contigs.fa_assembly.RAST.CDS.498 and bin24_SPAdes_re-assembly_contigs.fa_assembly.RAST.CDS.498_mRNA.

Selenocompound metabolism
- H2O + ATP + Selenide -> Phosphate + AMP + 2 H+ + Selenophosphate in the cytosol. ATP:selenide, water phosphotransferase (EC 2.7.9.3), encoded by bin24_SPAdes_re-assembly_contigs.fa_assembly.RAST.CDS.1291.

Glycerolipid metabolism
- ATP + Glycerol -> ADP + H+ + Glycerol-3-phosphate in the cytosol. ATP:glycerol 3-phosphotransferase (EC 2.7.1.30), encoded by bin24_SPAdes_re-assembly_contigs.fa_assembly.RAST.CDS.1110_mRNA and bin24_SPAdes_re-assembly_contigs.fa_assembly.RAST.CDS.669_mRNA and bin24_SPAdes_re-assembly_contigs.fa_assembly.RAST.CDS.1110 and bin24_SPAdes_re-assembly_contigs.fa_assembly.RAST.CDS.669.

Vitamin B6 metabolism
- L-Glutamine + Glyceraldehyde3-phosphate + D-Ribulose5-phosphate -> 3 H2O + Phosphate + Pyridoxal phosphate + L-Glutamate + H+ in the cytosol. Pyridoxal 5-phosphate synthase, encoded by bin24_SPAdes_re-assembly_contigs.fa_assembly.RAST.CDS.1430_mRNA and bin24_SPAdes_re-assembly_contigs.fa_assembly.RAST.CDS.1429 and bin24_SPAdes_re-assembly_contigs.fa_assembly.RAST.CDS.1430 and bin24_SPAdes_re-assembly_contigs.fa_assembly.RAST.CDS.1429_mRNA.
- 2-Oxoglutarate + 4-(Phosphonooxy)-threonine <-> L-Glutamate + 2-Oxo-3-hydroxy-4-phosphobutanoate in the cytosol. O-Phospho-4-hydroxy-L-threonine:2-oxoglutarate aminotransferase (EC 2.6.1.52), encoded by bin24_SPAdes_re-assembly_contigs.fa_assembly.RAST.CDS.38_mRNA and bin24_SPAdes_re-assembly_contigs.fa_assembly.RAST.CDS.38.

Nucleotide Metabolism
- AMP + Triphosphate <-> ADP + PPi in the cytosol. adenylate kinase (Inorganic triphosphate), encoded by bin24_SPAdes_re-assembly_contigs.fa_assembly.RAST.CDS.864_mRNA and bin24_SPAdes_re-assembly_contigs.fa_assembly.RAST.CDS.864.

Aminobenzoate degradation
- H2O + 4-Nitrophenyl phosphate -> Phosphate + PNP in the cytosol. 4-Nitrophenyl phosphate phosphohydrolase (EC 3.1.3.41, 3.1.3.2, 3.1.3.1), encoded by bin24_SPAdes_re-assembly_contigs.fa_assembly.RAST.CDS.292_mRNA and bin24_SPAdes_re-assembly_contigs.fa_assembly.RAST.CDS.292 and bin24_SPAdes_re-assembly_contigs.fa_assembly.RAST.CDS.1377 and bin24_SPAdes_re-assembly_contigs.fa_assembly.RAST.CDS.1377_mRNA.

9-decynoate biosynthesis
- ATP + Decanoate + ACP -> PPi + AMP + H+ + Decanoyl-ACP in the cytosol. acyl-[acyl-carrier-protein] synthetase  (n-C10:0) (EC 6.2.1.20), encoded by bin24_SPAdes_re-assembly_contigs.fa_assembly.RAST.CDS.245 and bin24_SPAdes_re-assembly_contigs.fa_assembly.RAST.CDS.166_mRNA and bin24_SPAdes_re-assembly_contigs.fa_assembly.RAST.CDS.245_mRNA and bin24_SPAdes_re-assembly_contigs.fa_assembly.RAST.CDS.166.

Cofactor and Prosthetic Group Metabolism
- H2O2 + trdrd -> 2 H2O + trdox in the cytosol. hydrogen peroxide reductase (thioredoxin) (EC 1.11.1.-), encoded by bin24_SPAdes_re-assembly_contigs.fa_assembly.RAST.CDS.389_mRNA and bin24_SPAdes_re-assembly_contigs.fa_assembly.RAST.CDS.389 and bin24_SPAdes_re-assembly_contigs.fa_assembly.RAST.CDS.229 and bin24_SPAdes_re-assembly_contigs.fa_assembly.RAST.CDS.229_mRNA.

sedoheptulose bisphosphate bypass
- ATP + Sedoheptulose7-phosphate -> ADP + H+ + Sedoheptulose 1,7-bisphosphate in the cytosol. ATP:Sedoheptulose 7-phosphate 1-phosphotransferase (EC 2.7.1.11), encoded by bin24_SPAdes_re-assembly_contigs.fa_assembly.RAST.CDS.313_mRNA and bin24_SPAdes_re-assembly_contigs.fa_assembly.RAST.CDS.17_mRNA and bin24_SPAdes_re-assembly_contigs.fa_assembly.RAST.CDS.991_mRNA and bin24_SPAdes_re-assembly_contigs.fa_assembly.RAST.CDS.17 and bin24_SPAdes_re-assembly_contigs.fa_assembly.RAST.CDS.991 and bin24_SPAdes_re-assembly_contigs.fa_assembly.RAST.CDS.313.

Nucleotide Salvage Pathway
- H2O + TTP -> PPi + 2 H+ + dTMP in the cytosol. Nucleoside triphosphate pyrophosphorylase (dttp) (EC 3.6.1.-), encoded by bin24_SPAdes_re-assembly_contigs.fa_assembly.RAST.CDS.874 and bin24_SPAdes_re-assembly_contigs.fa_assembly.RAST.CDS.874_mRNA.
- H2O + ATP + H+ -> NH3 + ITP in the cytosol. ATP aminohydrolase (EC 3.5.4.18), no gene assigned.

biotin biosynthesis I
- NADPH + H+ + 3-Ketopimeloyl-ACP-methyl-esters <-> NADP + 3-hydroxypimeloyl-ACP-methyl-esters in the cytosol. 3-oxo-pimeloyl-[acp] methyl ester reductase (EC 1.1.1.100), encoded by bin24_SPAdes_re-assembly_contigs.fa_assembly.RAST.CDS.762_mRNA and bin24_SPAdes_re-assembly_contigs.fa_assembly.RAST.CDS.762.

pyruvate fermentation to acetate and lactate I
- NAD + CoA + Pyruvate <-> NADH + CO2 + Acetyl-CoA in the cytosol. pyruvate:NAD+ 2-oxidoreductase (CoA-acetylating) (EC 1.8.1.4, 2.3.1.12, 1.2.4.1, 1.2.1.-), encoded by bin24_SPAdes_re-assembly_contigs.fa_assembly.RAST.CDS.630_mRNA and bin24_SPAdes_re-assembly_contigs.fa_assembly.RAST.CDS.630.

S-methyl-5'-thioadenosine degradation III
- H2O + H+ + 5-Methylthioadenosine <-> NH3 + 5'-Deoxy-5'-methylthioinosine in the cytosol. S-methyl-5'-thioadenosine amidohydrolase (EC 3.5.4.31), encoded by bin24_SPAdes_re-assembly_contigs.fa_assembly.RAST.CDS.263 or bin24_SPAdes_re-assembly_contigs.fa_assembly.RAST.CDS.263.

coenzyme B/coenzyme M regeneration III (coenzyme F420-dependent)
- CoM-S-S-CoB + 2 Reduced-Factor-F420 + 2 Oxidizedferredoxin -> 4 H+ + CoM + HTP + 2 Oxidized-Factor-F420 + 2 Reducedferredoxin in the cytosol. [c0] (EC 1.8.98.4), encoded by bin24_SPAdes_re-assembly_contigs.fa_assembly.RAST.CDS.476 and bin24_SPAdes_re-assembly_contigs.fa_assembly.RAST.CDS.476_mRNA.

bis(tungstenpterin) cofactor biosynthesis
- H2O [cytosol] + ATP [cytosol] + tungstate [extracellular space] -> ADP [cytosol] + Phosphate [cytosol] + H+ [cytosol] + tungstate [cytosol]. tungstate transport via ABC system (periplasm) (EC 7.3.2.g), encoded by bin24_SPAdes_re-assembly_contigs.fa_assembly.RAST.CDS.40_mRNA and bin24_SPAdes_re-assembly_contigs.fa_assembly.RAST.CDS.730 and bin24_SPAdes_re-assembly_contigs.fa_assembly.RAST.CDS.41_mRNA and bin24_SPAdes_re-assembly_contigs.fa_assembly.RAST.CDS.41 and bin24_SPAdes_re-assembly_contigs.fa_assembly.RAST.CDS.730_mRNA and bin24_SPAdes_re-assembly_contigs.fa_assembly.RAST.CDS.40.

ATP biosynthesis
- ADP [cytosol] + Phosphate [cytosol] + 4 H+ [extracellular space] <-> H2O [cytosol] + ATP [cytosol] + 3 H+ [cytosol]. F(1)-ATPase (EC 7.1.2.2, 3.6.3.14), encoded by bin24_SPAdes_re-assembly_contigs.fa_assembly.RAST.CDS.548_mRNA and bin24_SPAdes_re-assembly_contigs.fa_assembly.RAST.CDS.551 and bin24_SPAdes_re-assembly_contigs.fa_assembly.RAST.CDS.548 and bin24_SPAdes_re-assembly_contigs.fa_assembly.RAST.CDS.555_mRNA and bin24_SPAdes_re-assembly_contigs.fa_assembly.RAST.CDS.555 and bin24_SPAdes_re-assembly_contigs.fa_assembly.RAST.CDS.551_mRNA.

thioredoxin pathway
- NADP + Red-Thioredoxin <-> NADPH + H+ + Ox-Thioredoxin in the cytosol. NADPH-thioredoxin reductase (EC 1.8.1.9), encoded by bin24_SPAdes_re-assembly_contigs.fa_assembly.RAST.CDS.938_mRNA and bin24_SPAdes_re-assembly_contigs.fa_assembly.RAST.CDS.1351 and bin24_SPAdes_re-assembly_contigs.fa_assembly.RAST.CDS.938 and bin24_SPAdes_re-assembly_contigs.fa_assembly.RAST.CDS.1351_mRNA.

glycogen degradation I
- Phosphate + Maltotetraose <-> Glucose-1-phosphate + Amylotriose in the cytosol. maltodextrin phosphorylase (EC 2.4.1.1), encoded by bin24_SPAdes_re-assembly_contigs.fa_assembly.RAST.CDS.1145_mRNA and bin24_SPAdes_re-assembly_contigs.fa_assembly.RAST.CDS.1145.

thiazole component of thiamine diphosphate biosynthesis I
- L-Cysteine + Sulfur-Carrier-Proteins-ThiI -> L-Alanine + C15812 in the cytosol. cysteine:[ThiI sulfur-carrier protein]-L-cysteine sulfurtransferase desulfurase, encoded by bin24_SPAdes_re-assembly_contigs.fa_assembly.RAST.CDS.192.

Transport, Vacuolar
- H2O [extracellular space] <-> H2O [cytosol]. H2Ot5, no gene assigned.
- H+ [extracellular space] + L-Tyrosine [extracellular space] -> H+ [cytosol] + L-Tyrosine [cytosol]. TYRt6 (EC 2.A.3.1.-), no gene assigned.

Transport, Nuclear
- NH3 [extracellular space] <-> NH3 [cytosol]. Ammonia transport via diffusion, no gene assigned.
- 2-Oxoglutarate [extracellular space] + H+ [extracellular space] -> 2-Oxoglutarate [cytosol] + H+ [cytosol]. Transport of a-ketoglutarate, extracellular (EC 2.A.1.6.-), no gene assigned.

Valine, leucine and isoleucine biosynthesis
- H+ + 2-isopropyl-3-oxosuccinate -> CO2 + 4MOP in the cytosol. 2-Oxo-4-methyl-3-carboxypentanoate decarboxylation, no gene assigned.
- H2O + Acetyl-CoA + 3-Methyl-2-oxobutanoate -> 2-Isopropylmalate + CoA + H+ in the cytosol. acetyl-CoA:3-methyl-2-oxobutanoate C-acetyltransferase (thioester-hydrolysing, carboxymethyl-forming) (EC 2.3.3.13, 4.1.3.12), no gene assigned.

aminopropanol phosphate biosynthesis II
- H+ + L-2-Amino-acetoacetate -> CO2 + Aminoacetone in the cytosol. L-2-amino-3-oxobutanoate decarboxylation (spontaneous), no gene assigned.

L-lysine degradation VII
- H2O2 + 2-Oxo-6-aminocaproate -> H2O + CO2 + 5-Aminopentanoate in the cytosol. RXN-8243, no gene assigned.

Citric Acid Cycle
- Citrate -> Isocitrate in the cytosol. citrate hydroxymutase (EC 4.2.1.3), no gene assigned.

superpathway of (Kdo)2-lipid A biosynthesis
- D-Ribulose5-phosphate -> D-Arabinose5-phosphate in the cytosol. D-arabinose-5-phosphate aldose-ketose-isomerase (EC 5.3.1.13), no gene assigned.

Valine, leucine, and isoleucine metabolism
- NAD + 2-Isopropylmalate -> NADH + CO2 + 4MOP in the cytosol. 3-isopropylmalate dehydrogenase, no gene assigned.

L-lysine biosynthesis I
- Pyruvate + L-Aspartate4-semialdehyde -> Dihydrodipicolinate + 2 H2O + H+ in the cytosol. L-Aspartate-4-semialdehyde hydro-lyase (adding pyruvate and cyclizing) (EC 4.2.1.52), no gene assigned.

Teichoic acid biosynthesis
- all-trans-Hexaprenyl diphosphate + Isopentenyldiphosphate -> PPi + H+ + all-trans-Heptaprenyl diphosphate in the cytosol. trans-hexaprenyltranstransferase (EC 2.5.1.30, 2.5.1.-), no gene assigned.

Phenylalanine, tyrosine and tryptophan biosynthesis
- Chorismate -> Prephenate in the cytosol. Chorismate pyruvatemutase (EC 5.4.99.5), no gene assigned.
- H+ + Prephenate -> H2O + CO2 + Phenylpyruvate in the cytosol. prephenate hydro-lyase (decarboxylating; phenylpyruvate-forming) (EC 4.2.1.91, 4.2.1.51), no gene assigned.

NAD de novo biosynthesis IV (anaerobic)
- L-Aspartate + Fumarate -> Succinate + H+ + Iminoaspartate in the cytosol. L-aspartate : fumarate oxidoreductase (deaminating) (EC 1.4.3.16), no gene assigned.

L-isoleucine degradation I
- NADH + CO2 + 2-Methylbutyryl-CoA -> NAD + CoA + 3MOP in the cytosol. (S)-3-methyl-2-oxopentanoate:NAD+ 2-oxidoreductase (CoA-methylbutanoylating) (EC 1.2.1.-, 1.2.1.25), no gene assigned.

Fatty Acid Metabolism
- 2 NADPH + 3 H+ + Malonyl-CoA + Palmitate -> H2O + 2 NADP + CoA + CO2 + ocdca in the cytosol. fatty acid synthase (n-C18:0), no gene assigned.

Fatty acid synthesis
- 16 NADPH + 15 H+ + Acetoacetyl-ACP + 7 Malonyl-acyl-carrierprotein- -> Octadecanoyl-ACP + 8 H2O + 16 NADP + 7 CO2 + 7 ACP in the cytosol. Fatty acid biosynthesis (n-C18:0), no gene assigned.

L-valine degradation I
- NADH + CO2 + Isobutyryl-CoA -> NAD + CoA + 3-Methyl-2-oxobutanoate in the cytosol. 3-methyl-2-oxobutanoate:NAD+ oxidoreductase (CoA-mehtylpropanoylating) (EC 1.2.1.25), no gene assigned.